AGORA2 Escherichia coli KTE115: Fructose and mannose metabolism
Organism: Escherichia coli KTE115
30 reactions and 53 genes.

1. ATP:D-allose 6-phosphotransferase (A6PT)
   D-Allose + ATP ⇌ ADP + D-Allose 6-phosphate + proton  (cytosol)
   Genes: WP_001550961.1

2. alpha-D-mannosyl-3-phosphoglycerate phosphohydrolase (AMPGPH)
   2-(alpha-D-Mannosyl)-3-phosphoglycerate + Water ⇌ proton + 2(alpha-D-Mannosyl)-D-glycerate + hydrogenphosphate  (cytosol)
   Genes: WP_001550836.1

3. D-Fructose 2-phosphate phosphatase (DF2PP)
   beta-D-Fructose 2-phosphate + Water ⇌ D-Fructose + proton + hydrogenphosphate  (cytosol)
   Genes: WP_001309561.1

4. Hexokinase (D-Fructose:ATP) (HEX7), EC 2.7.1.1, 2.7.1.4
   ATP + D-Fructose → ADP + D-Fructose 6-phosphate + proton  (cytosol)

5. ADP:D-fructose-6-phosphate 1-phosphotransferase (ADP1P)
   ADP + D-Fructose 6-phosphate ⇌ AMP + D-Fructose 1,6-bisphosphate + proton  (cytosol)
   Genes: A1Y1_RS04285 or WP_001551941.1 or WP_001521800.1

6. mannitol-1-phosphate 5-dehydrogenase (M1PD), EC 1.1.1.17
   D-Mannitol 1-phosphate + Nicotinamide adenine dinucleotide ⇌ D-Fructose 6-phosphate + proton + Nicotinamide adenine dinucleotide - reduced  (cytosol)
   Genes: (WP_071591500.1 or A1Y1_RS05140 or WP_000645420.1) or (WP_000645420.1 or A1Y1_RS05140 or WP_071591500.1)

7. Mannose-6-Phosphate Isomerase (MAN6PI), EC 5.3.1.8
   D-Mannose 6-phosphate ⇌ D-Fructose 6-phosphate  (cytosol)
   Genes: A1Y1_RS12845 or WP_001170677.1 or A1Y1_RS15250

8. sorbitol-6-phosphate dehydrogenase (SBTPD), EC 1.1.1.140
   Nicotinamide adenine dinucleotide + D-Sorbitol 6-phosphate ⇌ D-Fructose 6-phosphate + proton + Nicotinamide adenine dinucleotide - reduced  (cytosol)
   Genes: (A1Y1_RS09880 or A1Y1_RS02805 or WP_001195423.1) or (A1Y1_RS02805 or WP_001195423.1 or A1Y1_RS09880)

9. Ketohexokinase (KHK), EC 2.7.1.3
   ATP + D-Fructose → ADP + D-Fructose 1-phosphate + proton  (cytosol)
   Genes: A1Y1_RS03060

10. D-Fructose 1-Phosphate D-Glyceraldehyde-3-Phosphate-Lyase (FBA2), EC 4.1.2.13
   D-Fructose 1-phosphate ⇌ Dihydroxyacetone phosphate + D-Glyceraldehyde  (cytosol)
   Genes: A1Y1_RS08865 or WP_000440775.1

11. L-fuculose 1-phosphate aldolase (FCLPA), EC 4.1.2.17
   L-Fuculose 1-phosphate ⇌ Dihydroxyacetone phosphate + (S)-lactaldehyde  (cytosol)
   Genes: A1Y1_RS09355 or A1Y1_RS07455

12. Rhamnulose-1-phosphate aldolase (RMPA), EC 4.1.2.19
   L-Rhamnulose 1-phosphate ⇌ Dihydroxyacetone phosphate + (S)-lactaldehyde  (cytosol)
   Genes: A1Y1_RS03505 or WP_001179732.1

13. Triokinase (TRIOK), EC 2.7.1.28
   ATP + D-Glyceraldehyde → ADP + Glyceraldehyde 3-phosphate + proton  (cytosol)
   Genes: A1Y1_RS21495

14. xylose isomerase (XYLI2), EC 5.3.1.5
   D-glucose ⇌ D-Fructose  (cytosol)
   Genes: (WP_001149573.1 or A1Y1_RS05330) or (WP_000789997.1 or A1Y1_RS02780)

15. ATP:erythritol 4-phosphotransferase (ETLPT)
   ATP + Erythritol ⇌ ADP + D-Erythritol 4-phosphate  (cytosol)
   Genes: A1Y1_RS03390 or WP_000136788.1

16. Fructose-2, 6-Bisphosphate 2-Phosphatase (FBP26), EC 3.1.3.46
   beta-D-fructofuranose 2,6-bisphosphate(4-) + Water → D-Fructose 6-phosphate + hydrogenphosphate  (cytosol)
   Genes: A1Y1_RS21665 or A1Y1_RS03265

17. L-fucose isomerase (FCI), EC 5.3.1.25
   L-fucose ⇌ L-fuculose  (cytosol)
   Genes: A1Y1_RS09345 or WP_001551570.1

18. L-fuculokinase (FCLK), EC 2.7.1.51
   ATP + L-fuculose → ADP + L-Fuculose 1-phosphate + proton  (cytosol)
   Genes: WP_001551571.1 or A1Y1_RS09340

19. Fucokinase (FK), EC 2.7.1.52
   ATP + L-fucose → ADP + L-Fucose 1-phosphate + proton  (cytosol)
   Genes: WP_000091263.1 or A1Y1_RS12295

20. Hexokinase (D-Mannose:ATP) (HEX4), EC 2.7.1.1, 2.7.1.7
   ATP + D-Mannose → ADP + proton + D-Mannose 6-phosphate  (cytosol)

21. Phosphomannomutase (PMANM), EC 5.4.2.8
   D-Mannose 1-phosphate ⇌ D-Mannose 6-phosphate  (cytosol)
   Genes: A1Y1_RS12850

22. Mannose-1-Phosphate Guanylyltransferase (GDP) (MAN1PT2), EC 2.7.7.22
   GDP + proton + D-Mannose 1-phosphate → GDP-alpha-D-mannose(2-) + hydrogenphosphate  (cytosol)
   Genes: A1Y1_RS12845 or A1Y1_RS12845

23. GDP-D-Mannose Dehydratase (GMAND), EC 4.2.1.47
   GDP-alpha-D-mannose(2-) → GDP-4-dehydro-6-deoxy-alpha-D-mannose(2-) + Water  (cytosol)
   Genes: A1Y1_RS12825 or WP_001595953.1

24. GDP-L-Fucose Synthase (GFUCS), EC 1.1.1.271
   GDP-4-dehydro-6-deoxy-alpha-D-mannose(2-) + proton + Nicotinamide adenine dinucleotide phosphate - reduced → GDP-L-fucose(2-) + Nicotinamide adenine dinucleotide phosphate  (cytosol)
   Genes: A1Y1_RS12830

25. Alpha-galactosidase (EC 3.2.1.22) (MANA4)
   Water + mannotriose (beta-1,4) ⇌ D-Galactose + Melibiose  (cytosol)
   Genes: A1Y1_RS02335

26. mannitol 1 phosphatase (MNLP)
   Water + D-Mannitol 1-phosphate → D-Mannitol + hydrogenphosphate  (cytosol)
   Genes: A1Y1_RS18520

27. L-rhamnose isomerase (RMI), EC 5.3.1.14
   L-Rhamnose ⇌ L-Rhamnulose  (cytosol)
   Genes: (WP_001309886.1 or A1Y1_RS03500) or (WP_001309886.1 or A1Y1_RS03500)

28. rhamnulokinase (RMK), EC 2.7.1.5
   ATP + L-Rhamnulose → ADP + proton + L-Rhamnulose 1-phosphate  (cytosol)
   Genes: A1Y1_RS03495 or WP_000144068.1

29. salicylaldehyde:NAD+ oxidoreductase (SCALDOR)
   Water + Nicotinamide adenine dinucleotide + Salicylaldehyde ⇌ 2 proton + Nicotinamide adenine dinucleotide - reduced + Salicylic acid, o-Hydroxybenzoic acid  (cytosol)
   Genes: WP_000799961.1 or WP_001289165.1 or A1Y1_RS06070

30. L-sorbose 1-phosphate reductase (SRBL1PR), EC 1.1.1.-
   Nicotinamide adenine dinucleotide phosphate - reduced + L-Sorbose 1-phosphate ⇌ Nicotinamide adenine dinucleotide phosphate + D-Sorbitol 6-phosphate  (cytosol)
   Genes: WP_000853189.1 or WP_000858557.1 or A1Y1_RS02830

Genes: WP_001550961.1, A1Y1_RS04285, WP_001551941.1, WP_001521800.1, WP_001550836.1, WP_001309561.1, A1Y1_RS03390, WP_000136788.1, A1Y1_RS08865, WP_000440775.1, A1Y1_RS21665, A1Y1_RS03265, A1Y1_RS09345, WP_001551570.1, WP_001551571.1, A1Y1_RS09340, A1Y1_RS09355, A1Y1_RS07455, WP_000091263.1, A1Y1_RS12295, A1Y1_RS12830, A1Y1_RS12825, WP_001595953.1, A1Y1_RS03060, WP_071591500.1, A1Y1_RS05140, WP_000645420.1, A1Y1_RS12845, WP_001170677.1, A1Y1_RS15250, A1Y1_RS02335, A1Y1_RS18520, A1Y1_RS12850, WP_001309886.1, A1Y1_RS03500, A1Y1_RS03495, WP_000144068.1, A1Y1_RS03505, WP_001179732.1, A1Y1_RS09880, A1Y1_RS02805, WP_001195423.1, WP_000799961.1, WP_001289165.1, A1Y1_RS06070, WP_000853189.1, WP_000858557.1, A1Y1_RS02830, A1Y1_RS21495, WP_001149573.1, A1Y1_RS05330, WP_000789997.1, A1Y1_RS02780